EMBL GEMs Ureaplasma parvum serovar 3 str ATCC 27815, a genome-scale metabolic model of Ureaplasma parvum serovar 3 str ATCC 27815: subsystems with one or two reactions
The model file names no subsystems; reactions are grouped by the subsystem or pathway that their identifiers have in BiGG, VMH, KEGG or MetaCyc, so a group may be only a fragment of its pathway.

- 2 Acetyl-CoA <-> Acetoacetyl-CoA + CoA in the cytosol. Acetyl-CoA C-acetyltransferase (EC 2.3.1.9), no gene assigned.
- Acetyl-CoA + ATP + Bicarbonate -> ADP + H+ + Malonyl-CoA + Phosphate in the cytosol. Acetyl-CoA carboxylase (EC 6.4.1.2), no gene assigned.
Subsystem: Membrane Lipid Metabolism

- N-Acetyl-D-glucosamine 6-phosphate <-> N-Acetyl-D-glucosamine 1-phosphate in the cytosol. Phosphoacetylglucosamine mutase (EC 5.4.2.3), no gene assigned.
Subsystem: Aminosugars metabolism

- Acetate + ATP <-> Acetyl phosphate + ADP in the cytosol. Acetate kinase (EC 2.7.2.15), encoded by WP_006688690.1.
- Acetyl-CoA + Phosphate <-> Acetyl phosphate + CoA in the cytosol. Phosphotransacetylase (EC 2.3.1.8), encoded by WP_006688802.1.
Subsystem: Pyruvate metabolism

- DAMP + DATP <-> 2 DADP in the cytosol. Adenylate kinase (d form), encoded by WP_006688832.1.
- CTP + DCMP <-> CDP + DCDP in the cytosol. Adenylate kinase, no gene assigned.
Subsystem: Nucleotides

- H2O + L-Prolinylglycine -> Glycine + L-Proline in the cytosol. Aminopeptidase (pro-gly), encoded by WP_006688463.1.
Subsystem: Arginine and proline metabolism

- Adenosine 5'-phosphosulfate + Reduced thioredoxin -> AMP + 2 H+ + Sulfite + Oxidized thioredoxin in the cytosol. Adenosine 5'-phosphosulfate reductase; (EC 1.8.4.10), no gene assigned.
- 2 Reduced glutathione + Thiosulfate <-> Oxidized glutathione + Hydrogen sulfide + Sulfite in the cytosol. Thiosulfate Reductase (EC 2.8.1.3), no gene assigned.
Subsystem: Sulfur metabolism

- L-Aspartate + ATP + Ammonium -> AMP + L-Asparagine + H+ + Diphosphate in the cytosol. Asparagine synthetase (EC 6.3.1.1), encoded by WP_006688600.1.
Subsystem: Alanine and Aspartate Metabolism

- ATP + CoA + 4 H+ + Benzoate -> AMP + Diphosphate + Benzoyl-CoA in the cytosol. Benzoate CoA ligase (EC 6.2.1.25), no gene assigned.
- CoA + 4 H+ + O-Succinylbenzoyl-CoA <-> Succinyl-CoA + Benzoyl-CoA in the cytosol. Benzoylsuccinyl-CoA thiolase, no gene assigned.
Subsystem: Aromatic Compound degradation

- D-Fructose 1-phosphate <-> Dihydroxyacetone phosphate + D-Glyceraldehyde in the cytosol. D Fructose 1 phosphate D glyceraldehyde 3 phosphate lyase (EC 4.1.2.13), encoded by WP_006688794.1.
Subsystem: Fructose and mannose metabolism

- CO2 + H+ + Ferredoxin (reduced form 4:2) -> Formate + Ferredoxin (oxidized form 4:2) in the cytosol. Formate Dehydrogenase(Ferredoxin dependent), no gene assigned.
Subsystem: Wood Ljungadhl Pathway

- Fe-enterobactin [extracellular space] + H+ [periplasm] -> H+ [cytosol] + Fe-enterobactin [periplasm]. Fe-enterobactin transport via ton system (extracellular), no gene assigned.
- H+ [periplasm] + Salmochelin-S4-Fe-III [extracellular space] -> H+ [cytosol] + Salmochelin-S4-Fe-III [periplasm]. Salmochelin S4 Fe III transport via ton system extracellular, no gene assigned.
Subsystem: Transport, Outer Membrane

- 4-Aminobutanoate [cytosol] + L-Glutamate [extracellular space] <-> L-Glutamate [cytosol] + 4-Aminobutanoate [extracellular space]. 4-aminobutyrate/glutamate antiport, encoded by WP_038105987.1.
Subsystem: Putative Transporters

- L-Glutamate + H2O + NADP+ <-> 2-Oxoglutarate + H+ + NADPH + Ammonium in the cytosol. Glutamate dehydrogenase (NADP) (EC 1.4.1.4), no gene assigned.
Subsystem: Glutamate metabolism

- Guanosine + H2O -> Guanine + D-Ribose in the cytosol. Gnnuc (EC 3.2.2.8), no gene assigned.
- ATP + IDP -> ADP + ITP in the cytosol. Nucleoside diphosphate kinase  ATPIDP (EC 2.7.4.6), no gene assigned.
Subsystem: Purine metabolism

- 2 Reduced glutathione + Hydrogen peroxide -> Oxidized glutathione + 2 H2O in the cytosol. Glutathione peridoxase (EC 1.11.1.9), encoded by WP_038105891.1.
Subsystem: Glutathione metabolism

- CO2 + H2O <-> H+ + Bicarbonate in the cytosol. HCO3 equilibration reaction (EC 4.2.1.1), spontaneous (no gene).
Subsystem: Butanoate metabolism

- 2 H2 + NADP+ + Ferredoxin (oxidized form 4:2) <-> 3 H+ + NADPH + Ferredoxin (reduced form 4:2) in the cytosol. Ferredoxin NADPH linked hydrogenase, no gene assigned.
Subsystem: Energy Metabolism

- 2-C-methyl-D-erythritol 2,4-cyclodiphosphate + H+ -> 1-hydroxy-2-methyl-2-(E)-butenyl 4-diphosphate + H2O in the cytosol. 2C-methyl-D-erythritol 2,4 cyclodiphosphate dehydratase, no gene assigned.
Subsystem: Polyprenyl Metabolism

- ATP + Deamino-NAD+ + L-Glutamine + H2O -> AMP + L-Glutamate + H+ + NAD+ + Diphosphate in the cytosol. Nicotinate-mononucleotide adenylyltransferase (EC 6.3.5.1), encoded by WP_006689045.1.
- Phosphate + N Ribosylnicotinamide C11H15N2O5 <-> H+ + Nicotinamide + Alpha-D-Ribose 1-phosphate in the cytosol. Purine nucleoside phosphorylase (EC 2.4.2.1), encoded by WP_006688887.1.
Subsystem: NAD Metabolism

- ATP + H2O -> ADP + H+ + Phosphate in the cytosol. Nucleoside-triphosphatase (ATP) (EC 3.6.4.9), encoded by WP_006688469.1 or WP_006688776.1 or WP_006688949.1.
- ATP + H2O -> ADP + H+ + Phosphate in the cytosol. ATP maintenance requirement (EC 3.6.1.15, 3.6.1.3, 3.6.1.5), spontaneous (no gene).
Subsystem: Biomass and maintenance functions

- 2-Oxoglutarate + CoA + Ferredoxin (oxidized form 4:2) -> CO2 + H+ + Succinyl-CoA + Ferredoxin (reduced form 4:2) in the cytosol. 2-ketoglutarate ferredoxin oxidoreductase, no gene assigned.
Subsystem: Central Metabolism

- Glyceraldehyde 3-phosphate + L-Glutamine + Alpha-D-Ribose 5-phosphate -> L-Glutamate + H+ + 3 H2O + Phosphate + Pyridoxal 5'-phosphate in the cytosol. Pyridoxal-5-phosphate synthase, no gene assigned.
Subsystem: Amino Acid Metabolism

- H2O + Diphosphate -> H+ + 2 Phosphate in the cytosol. Inorganic diphosphatase (EC 3.6.1.1), encoded by WP_006688700.1.
Subsystem: Anaplerotic Reactions

- ATP + Diphosphate -> ADP + Inorganic triphosphate in the cytosol. Polyphosphate kinase, no gene assigned.
Subsystem: Respiration

- ATP + Alpha-D-Ribose 5-phosphate <-> AMP + H+ + 5-Phospho-alpha-D-ribose 1-diphosphate in the cytosol. Phosphoribosylpyrophosphate synthetase (EC 2.7.6.1), encoded by WP_010891707.1.
Subsystem: Histidine metabolism

- H2O + UDP-N-acetyl-D-glucosamine -> N-Acetyl-D-mannosamine + H+ + UDP in the cytosol. UDP-N-acetyl-D-glucosamine 2-epimerase (Hydrolysis) (EC 5.1.3.7), no gene assigned.
Subsystem: Aminosugar metabolism

- 2 H+ + H2O + Urea -> CO2 + 2 Ammonium in the cytosol. Urease (EC 3.5.1.5), encoded by (WP_006688455.1 and WP_006688518.1 and WP_010891770.1) or (WP_006688455.1 and WP_006688518.1 and WP_006688613.1 and WP_006688745.1 and WP_006688775.1 and WP_006689006.1 and WP_010891770.1).
Subsystem: UREA CYCLE